One subsystem of C3M10 (sirno/niche_expansion_data), a genome-scale metabolic model of an organism or community that the file does not name: 23 reactions and 22 genes.
The model file names no subsystems; reactions are grouped by the subsystem or pathway that their identifiers have in BiGG, VMH, KEGG or MetaCyc, so a group may be only a fragment of its pathway.

- L-Aspartate + GTP + IMP -> N6-(1,2-Dicarboxyethyl)-AMP + GDP + 2 H+ + Phosphate in the cytosol. Adenylosuccinate synthase (EC 6.3.4.4), encoded by SEED_fig_6666666_304727_peg_4645.
- N6-(1,2-Dicarboxyethyl)-AMP <-> AMP + Fumarate in the cytosol. Adenylsuccinate lyase (EC 4.3.2.2), encoded by SEED_fig_6666666_304727_peg_101.
- (S)-2-[5-Amino-1-(5-phospho-D-ribosyl)imidazole-4-carboxamido]succinate <-> 5-Amino-1-(5-Phospho-D-ribosyl)imidazole-4-carboxamide + Fumarate in the cytosol. Adenylosuccinate lyase (EC 4.3.2.2), encoded by SEED_fig_6666666_304727_peg_101.
- 10-Formyltetrahydrofolate + 5-Amino-1-(5-Phospho-D-ribosyl)imidazole-4-carboxamide <-> 5-Formamido-1-(5-phospho-D-ribosyl)imidazole-4-carboxamide + 5,6,7,8-Tetrahydrofolate in the cytosol. Phosphoribosylaminoimidazolecarboxamide formyltransferase (EC 2.1.2.3), encoded by SEED_fig_6666666_304727_peg_2258.
- H2O + IMP <-> 5-Formamido-1-(5-phospho-D-ribosyl)imidazole-4-carboxamide in the cytosol. IMP cyclohydrolase (EC 3.5.4.10), encoded by SEED_fig_6666666_304727_peg_2258.
- 10-Formyltetrahydrofolate + N1-(5-Phospho-D-ribosyl)glycinamide <-> N2-Formyl-N1-(5-phospho-D-ribosyl)glycinamide + H+ + 5,6,7,8-Tetrahydrofolate in the cytosol. Phosphoribosylglycinamide formyltransferase (EC 2.1.2.2), encoded by SEED_fig_6666666_304727_peg_1440.
- ATP + N2-Formyl-N1-(5-phospho-D-ribosyl)glycinamide + L-Glutamine + H2O -> ADP + 2-(Formamido)-N1-(5-phospho-D-ribosyl)acetamidine + L-Glutamate + H+ + Phosphate in the cytosol. Phosphoribosylformylglycinamidine synthase (EC 6.3.5.3), encoded by SEED_fig_6666666_304727_peg_3980.
- ATP + 2-(Formamido)-N1-(5-phospho-D-ribosyl)acetamidine -> ADP + 5-amino-1-(5-phospho-D-ribosyl)imidazole + 2 H+ + Phosphate in the cytosol. Phosphoribosylaminoimidazole synthase (EC 6.3.3.1), encoded by SEED_fig_6666666_304727_peg_1439.
- 5-amino-1-(5-phospho-D-ribosyl)imidazole + ATP + Bicarbonate -> 5-phosphoribosyl-5-carboxyaminoimidazole + ADP + H+ + Phosphate in the cytosol. Phosphoribosylaminoimidazole carboxylase (EC 6.3.4.18), no gene assigned.
- 5-amino-1-(5-phospho-D-ribosyl)imidazole-4-carboxylate <-> 5-phosphoribosyl-5-carboxyaminoimidazole in the cytosol. Phosphoribosylaminoimidazole carboxylase (mutase rxn) (EC 5.4.99.18), encoded by SEED_fig_6666666_304727_peg_240.
- L-Aspartate + Carbamoyl phosphate -> N-Carbamoyl-L-aspartate + H+ + Phosphate in the cytosol. Aspartate carbamoyltransferase (EC 2.1.3.2), encoded by SEED_fig_6666666_304727_peg_3716.
- (S)-Dihydroorotate + H2O <-> N-Carbamoyl-L-aspartate + H+ in the cytosol. Dihydroorotase (EC 3.5.2.3), encoded by SEED_fig_6666666_304727_peg_3719 or SEED_fig_6666666_304727_peg_4219 or SEED_fig_6666666_304727_peg_424.
- ATP + L-Glutamine + H2O + UTP -> ADP + CTP + L-Glutamate + 2 H+ + Phosphate in the cytosol. CTP synthase (glutamine) (EC 6.3.4.2), encoded by SEED_fig_6666666_304727_peg_4637.
- (S)-Dihydroorotate + Menaquinone 8 -> Menaquinol 8 + Orotate in the cytosol. Dihydroorotic acid (menaquinone-8), no gene assigned.
- Orotidine 5'-phosphate + Diphosphate <-> Orotate + 5-Phospho-alpha-D-ribose 1-diphosphate in the cytosol. Orotate phosphoribosyltransferase (EC 2.4.2.10), encoded by SEED_fig_6666666_304727_peg_4220.
- L-Glutamine + H2O + 5-Phospho-alpha-D-ribose 1-diphosphate -> L-Glutamate + Diphosphate + 5-Phospho-beta-D-ribosylamine in the cytosol. Glutamine phosphoribosyldiphosphate amidotransferase (EC 2.4.2.14), encoded by SEED_fig_6666666_304727_peg_4233.
- ATP + Glycine + 5-Phospho-beta-D-ribosylamine <-> ADP + N1-(5-Phospho-D-ribosyl)glycinamide + H+ + Phosphate in the cytosol. Phosphoribosylglycinamide synthase (EC 6.3.4.13), encoded by SEED_fig_6666666_304727_peg_1439 or SEED_fig_6666666_304727_peg_4668.
- H2O + IMP + NAD+ -> H+ + NADH + Xanthosine 5'-phosphate in the cytosol. IMP dehydrogenase (EC 1.1.1.205), encoded by SEED_fig_6666666_304727_peg_2502 or SEED_fig_6666666_304727_peg_3878.
- ATP + Ammonium + Xanthosine 5'-phosphate -> AMP + GMP + 2 H+ + Diphosphate in the cytosol. GMP synthase (EC 6.3.5.2), encoded by SEED_fig_6666666_304727_peg_4299 or SEED_fig_6666666_304727_peg_660.
- DATP + GMP <-> DADP + GDP in the cytosol. Guanylate kinase  GMPdATP (EC 2.7.4.8), no gene assigned.
- ATP + L-Glutamine + H2O + Xanthosine 5'-phosphate -> AMP + L-Glutamate + GMP + 2 H+ + Diphosphate in the cytosol. GMP synthase (EC 6.3.5.2), encoded by SEED_fig_6666666_304727_peg_3176 or SEED_fig_6666666_304727_peg_4299 or SEED_fig_6666666_304727_peg_660.
- H+ + Orotidine 5'-phosphate -> CO2 + UMP in the cytosol. Orotidine-5'-phosphate decarboxylase (EC 4.1.1.23), encoded by SEED_fig_6666666_304727_peg_1088.
- 5-amino-1-(5-phospho-D-ribosyl)imidazole-4-carboxylate + L-Aspartate + ATP -> (S)-2-[5-Amino-1-(5-phospho-D-ribosyl)imidazole-4-carboxamido]succinate + ADP + H+ + Phosphate in the cytosol. Phosphoribosylaminoimidazolesuccinocarboxamide synthase (EC 6.3.2.6), encoded by SEED_fig_6666666_304727_peg_3963.

Subsystem: Purine and Pyrimidine Biosynthesis